Pentose phosphate pathway in an organism or community that the file does not name
Subsystem of P2_D5 (Mvgnu/glyclact), a genome-scale metabolic model of an organism or community that the file does not name. It holds 13 reactions and 22 genes.
The model file names no subsystems; reactions are grouped by the subsystem or pathway that their identifiers have in BiGG, VMH, KEGG or MetaCyc, so a group may be only a fragment of its pathway.

reaction | equation | compartment | EC | gene rule | PMID
2-dehydro-3-deoxy-phosphogluconate aldolase | 2-Dehydro-3-deoxy-D-gluconate 6-phosphate => Glyceraldehyde 3-phosphate + Pyruvate | cytosol | 4.1.2.14, 4.1.2.55 | NAIGPMMC_00677 | -
Transaldolase | Glyceraldehyde 3-phosphate + Sedoheptulose 7-phosphate <=> D-Erythrose 4-phosphate + D-Fructose 6-phosphate | cytosol | 2.2.1.2 | NAIGPMMC_02959 or NAIGPMMC_04152 | -
Sedoheptulose 1,7-bisphosphate D-glyceraldehyde-3-phosphate-lyase | Sedoheptulose 1,7-bisphosphate <=> Dihydroxyacetone phosphate + D-Erythrose 4-phosphate | cytosol | 4.1.2.13 | NAIGPMMC_01174 or NAIGPMMC_01807 or NAIGPMMC_02282 | -
Transketolase | D-Erythrose 4-phosphate + D-Xylulose 5-phosphate <=> D-Fructose 6-phosphate + Glyceraldehyde 3-phosphate | cytosol | 2.2.1.1 | NAIGPMMC_02279 or NAIGPMMC_03235 or NAIGPMMC_04151 or (NAIGPMMC_00029 and NAIGPMMC_00030) or (NAIGPMMC_03234 and NAIGPMMC_03235) | -
Transketolase | Alpha-D-Ribose 5-phosphate + D-Xylulose 5-phosphate <=> Glyceraldehyde 3-phosphate + Sedoheptulose 7-phosphate | cytosol | 2.2.1.1 | NAIGPMMC_02279 or NAIGPMMC_03235 or NAIGPMMC_04151 or (NAIGPMMC_00029 and NAIGPMMC_00030) or (NAIGPMMC_03234 and NAIGPMMC_03235) | -
Phosphofructokinase (s7p) | ATP + Sedoheptulose 7-phosphate => ADP + H+ + Sedoheptulose 1,7-bisphosphate | cytosol | 2.7.1.11 | NAIGPMMC_01171 or NAIGPMMC_03883 | -
Sedoheptulose-bisphosphatase | H2O + Sedoheptulose 1,7-bisphosphate => Phosphate + Sedoheptulose 7-phosphate | cytosol | 3.1.3.11, 3.1.3.37 | - | -
Glucose 6-phosphate dehydrogenase | D-Glucose 6-phosphate + Nicotinamide adenine dinucleotide phosphate <=> 6-phospho-D-glucono-1,5-lactone + H+ + Nicotinamide adenine dinucleotide phosphate - reduced | cytosol | 1.1.1.363, 1.1.1.49 | NAIGPMMC_00678 | -
6-phosphogluconolactonase | 6-phospho-D-glucono-1,5-lactone + H2O => 6-Phospho-D-gluconate + H+ | cytosol | 3.1.1.31 | NAIGPMMC_00811 or NAIGPMMC_02376 | -
Phosphogluconate dehydrogenase | 6-Phospho-D-gluconate + Nicotinamide adenine dinucleotide phosphate => CO2 + Nicotinamide adenine dinucleotide phosphate - reduced + D-Ribulose 5-phosphate | cytosol | 1.1.1.351, 1.1.1.44 | NAIGPMMC_00946 | -
Ribulose 5-phosphate 3-epimerase | D-Ribulose 5-phosphate <=> D-Xylulose 5-phosphate | cytosol | 5.1.3.1 | NAIGPMMC_02030 | -
Phosphoketolase (xylulose-5-phosphate utilizing) | Phosphate + D-Xylulose 5-phosphate => Acetyl phosphate + Glyceraldehyde 3-phosphate + H2O | cytosol | - | NAIGPMMC_01866 | -
Ribose-5-phosphate isomerase | Alpha-D-Ribose 5-phosphate <=> D-Ribulose 5-phosphate | cytosol | 5.3.1.6 | NAIGPMMC_01189 or NAIGPMMC_02287 | -

Genes: NAIGPMMC_00677, NAIGPMMC_01174, NAIGPMMC_01807, NAIGPMMC_02282, NAIGPMMC_00678, NAIGPMMC_00946, NAIGPMMC_01171, NAIGPMMC_03883, NAIGPMMC_00811, NAIGPMMC_02376, NAIGPMMC_01866, NAIGPMMC_02030, NAIGPMMC_01189, NAIGPMMC_02287, NAIGPMMC_02959, NAIGPMMC_04152, NAIGPMMC_02279, NAIGPMMC_03235, NAIGPMMC_04151, NAIGPMMC_00029, NAIGPMMC_00030, NAIGPMMC_03234